Pathway: Tyrosine metabolism - Mycobacterium avium subsp. paratuberculosis K-10
KEGG pathway mpa00350
Organism: Mycobacterium avium subsp. paratuberculosis K-10 (Prokaryotes > Bacteria > Actinomycetota > Mycobacterium)
Projected from a reference pathway through KEGG orthologs, so not all of it need apply to this organism.
Class: Metabolism > Amino acid metabolism

Reactions:
* L-Tyrosine <=> 3-(4-Hydroxyphenyl)pyruvate. L-Tyrosine + 2-Oxoglutarate <=> 3-(4-Hydroxyphenyl)pyruvate + L-Glutamate (R00734, EC 2.6.1.9). Catalysed by histidinol-phosphate aminotransferase: hisC2 (MAP_0252c), hisC (MAP_1294), cobC (MAP_1983c), MAP_4211.
* Homogentisate => 4-Maleylacetoacetate. Homogentisate + Oxygen <=> 4-Maleylacetoacetate (R02519, EC 1.13.11.5). Catalysed by homogentisate 1,2-dioxygenase: MAP_3191.
* 3,4-Dihydroxyphenylacetaldehyde => 3,4-Dihydroxyphenylacetate. 3,4-Dihydroxyphenylacetaldehyde + NAD+ + H2O <=> 3,4-Dihydroxyphenylacetate + NADH + H+ (R03300, EC 1.2.1.39). Catalysed by phenylacetaldehyde dehydrogenase: MAP_2084.
* 3,4-Dihydroxyphenylacetate => Homovanillate. S-Adenosyl-L-methionine + 3,4-Dihydroxyphenylacetate <=> S-Adenosyl-L-homocysteine + Homovanillate (R03304, EC 2.1.1.6). Catalysed by catechol O-methyltransferase: MAP_1409c.
* Tyramine => 4-Hydroxyphenylacetaldehyde. Tyramine + H2O + Oxygen <=> 4-Hydroxyphenylacetaldehyde + Ammonia + Hydrogen peroxide (R02382, EC 1.4.3.4). Catalysed by monoamine oxidase: MAP_3228.
* 4-Hydroxyphenylacetaldehyde <=> 4-Hydroxyphenylacetate. 4-Hydroxyphenylacetaldehyde + NAD+ + H2O <=> 4-Hydroxyphenylacetate + NADH + H+ (R02695, EC 1.2.1.39). Catalysed by phenylacetaldehyde dehydrogenase: MAP_2084.
* 2,4-Dihydroxyhept-2-enedioate => Succinate semialdehyde. Succinate semialdehyde + Pyruvate <=> 2,4-Dihydroxyhept-2-enedioate (R01647, EC 4.1.2.52). Catalysed by 4-hydroxy-2-oxoheptanedioate aldolase: MAP_3592.
* Succinate semialdehyde => Succinate. Succinate semialdehyde + NAD+ + H2O <=> Succinate + NADH + H+ (R00713, EC 1.2.1.16). Catalysed by succinate-semialdehyde dehydrogenase / glutarate-semialdehyde dehydrogenase: gabD2 (MAP_3673c).
* Succinate semialdehyde => Succinate. Succinate semialdehyde + NADP+ + H2O <=> Succinate + NADPH + H+ (R00714, EC 1.2.1.16, 1.2.1.79). Catalysed by succinate-semialdehyde dehydrogenase / glutarate-semialdehyde dehydrogenase: gabD2.
* Dopamine => 3,4-Dihydroxyphenylacetaldehyde. Dopamine + H2O + Oxygen <=> 3,4-Dihydroxyphenylacetaldehyde + Ammonia + Hydrogen peroxide (R04300, EC 1.4.3.4). Catalysed by monoamine oxidase: MAP_3228.
* Dopamine => 3-Methoxytyramine. S-Adenosyl-L-methionine + Dopamine <=> S-Adenosyl-L-homocysteine + 3-Methoxytyramine (R04301, EC 2.1.1.6). Catalysed by catechol O-methyltransferase: MAP_1409c.
* 3-Methoxytyramine => 3-Methoxy-4-hydroxyphenylacetaldehyde. 3-Methoxytyramine + H2O + Oxygen <=> 3-Methoxy-4-hydroxyphenylacetaldehyde + Hydrogen peroxide + Ammonia (R04890, EC 1.4.3.4). Catalysed by monoamine oxidase: MAP_3228.
* L-Noradrenaline => 3,4-Dihydroxymandelaldehyde. L-Noradrenaline + H2O + Oxygen <=> 3,4-Dihydroxymandelaldehyde + Ammonia + Hydrogen peroxide (R02532, EC 1.4.3.4). Catalysed by monoamine oxidase: MAP_3228.
* 3,4-Dihydroxymandelate <=> 3-Methoxy-4-hydroxymandelate. S-Adenosyl-L-methionine + 3,4-Dihydroxymandelate <=> S-Adenosyl-L-homocysteine + 3-Methoxy-4-hydroxymandelate (R04887, EC 2.1.1.6). Catalysed by catechol O-methyltransferase: MAP_1409c.
* L-Noradrenaline => L-Normetanephrine. S-Adenosyl-L-methionine + L-Noradrenaline <=> S-Adenosyl-L-homocysteine + L-Normetanephrine (R02534, EC 2.1.1.6). Catalysed by catechol O-methyltransferase: MAP_1409c.
* L-Normetanephrine => 3-Methoxy-4-hydroxyphenylglycolaldehyde. L-Normetanephrine + H2O + Oxygen <=> 3-Methoxy-4-hydroxyphenylglycolaldehyde + Ammonia + Hydrogen peroxide (R04893, EC 1.4.3.4). Catalysed by monoamine oxidase: MAP_3228.
* L-Adrenaline => 3,4-Dihydroxymandelaldehyde. L-Adrenaline + H2O + Oxygen <=> 3,4-Dihydroxymandelaldehyde + Methylamine + Hydrogen peroxide (R02919, EC 1.4.3.4). Catalysed by monoamine oxidase: MAP_3228.
* L-Adrenaline => L-Metanephrine. S-Adenosyl-L-methionine + L-Adrenaline <=> S-Adenosyl-L-homocysteine + L-Metanephrine (R02920, EC 2.1.1.6). Catalysed by catechol O-methyltransferase: MAP_1409c.
* L-Metanephrine => 3-Methoxy-4-hydroxyphenylglycolaldehyde. L-Metanephrine + H2O + Oxygen <=> 3-Methoxy-4-hydroxyphenylglycolaldehyde + Hydrogen peroxide + Methylamine (R04894, EC 1.4.3.4). Catalysed by monoamine oxidase: MAP_3228.
* 3,4-Dihydroxyphenylethyleneglycol <=> 3,4-Dihydroxymandelaldehyde. 3,4-Dihydroxyphenylethyleneglycol + NAD+ <=> 3,4-Dihydroxymandelaldehyde + NADH + H+ (R04880, EC 1.1.1.1). Catalysed by alcohol dehydrogenase: adhA (MAP_1613c), adhE (MAP_3596c); S-(hydroxymethyl)glutathione dehydrogenase / alcohol dehydrogenase: adhB (MAP_0595c); alcohol dehydrogenase, propanol-preferring: adhA (MAP_1571).
* 3,4-Dihydroxyphenylethyleneglycol => 3-Methoxy-4-hydroxyphenylethyleneglycol. S-Adenosyl-L-methionine + 3,4-Dihydroxyphenylethyleneglycol <=> S-Adenosyl-L-homocysteine + 3-Methoxy-4-hydroxyphenylethyleneglycol (R04881, EC 2.1.1.6). Catalysed by catechol O-methyltransferase: MAP_1409c.
